One subsystem of Lactobacillus brevis strain 100D8 (Tjmoutinho/Lactobacillus), a genome-scale metabolic model of Levilactobacillus brevis: 10 reactions and 10 genes.
The model file names no subsystems; reactions are grouped by the subsystem or pathway that their identifiers have in BiGG, VMH, KEGG or MetaCyc, so a group may be only a fragment of its pathway.

- ATP + Glycerate <-> ADP + H+ + 3-Phosphoglycerate in the cytosol. ATP:(R)-glycerate 3-phosphotransferase (EC 2.7.1.31), encoded by 1580__SBML_DOTySBML_DOT__peg_._1264.
- NADP + Glycerate <-> NADPH + H+ + Hydroxypyruvate in the cytosol. D-Glycerate:NADP+ 2-oxidoreductase (EC 1.1.1.79, 1.1.1.81), encoded by (1580__SBML_DOTySBML_DOT__peg_._35 or 1580__SBML_DOTySBML_DOT__peg_._720) or (1580__SBML_DOTySBML_DOT__peg_._35 or 1580__SBML_DOTySBML_DOT__peg_._720).
- NAD + Glycerate <-> NADH + H+ + Hydroxypyruvate in the cytosol. D-Glycerate:NAD+ 2-oxidoreductase (EC 1.1.1.26, 1.1.1.29, 1.1.1.81), encoded by (1580__SBML_DOTySBML_DOT__peg_._35 or 1580__SBML_DOTySBML_DOT__peg_._720) or (1580__SBML_DOTySBML_DOT__peg_._35 or 1580__SBML_DOTySBML_DOT__peg_._720) or (1580__SBML_DOTySBML_DOT__peg_._35 or 1580__SBML_DOTySBML_DOT__peg_._720).
- ATP + L-Homoserine <-> ADP + H+ + O-Phospho-L-homoserine in the cytosol. ATP:L-homoserine O-phosphotransferase (EC 2.7.1.39), encoded by 1580__SBML_DOTySBML_DOT__peg_._1397.
- NADP + Choline <-> NADPH + H+ + Betaine aldehyde in the cytosol. rxn12191 (EC 1.1.1.-, 1.1.1.1), encoded by 1580__SBML_DOTySBML_DOT__peg_._1100 or 1580__SBML_DOTySBML_DOT__peg_._1790 or 1580__SBML_DOTySBML_DOT__peg_._1938 or 1580__SBML_DOTySBML_DOT__peg_._957.
- NAD + Choline <-> NADH + H+ + Betaine aldehyde in the cytosol. choline dehydrogenase (EC 1.1.1.1), encoded by 1580__SBML_DOTySBML_DOT__peg_._1100 or 1580__SBML_DOTySBML_DOT__peg_._1790 or 1580__SBML_DOTySBML_DOT__peg_._1938 or 1580__SBML_DOTySBML_DOT__peg_._957.
- S-Adenosyl-homocysteine + H+ + Sarcosine -> S-Adenosyl-L-methionine + Glycine in the cytosol. S-Adenosyl-L-methionine:glycine N-methyltransferase (EC 2.1.1.156, 2.1.1.162, 2.1.1.20), no gene assigned.
- H2O + Glycine + 5-10-Methylenetetrahydrofolate <-> L-Serine + Tetrahydrofolate in the cytosol. 5,10-Methylenetetrahydrofolate:glycine hydroxymethyltransferase (EC 2.1.2.1), encoded by 1580__SBML_DOTySBML_DOT__peg_._1615.
- Glycine + L-Arginine <-> Ornithine + Glycocyamine in the cytosol. L-Arginine:glycine amidinotransferase (EC 2.1.4.1), encoded by 1580__SBML_DOTySBML_DOT__peg_._2052.
- Homocysteine + BET -> L-Methionine + Dimethylglycine in the cytosol. Trimethylaminoacetate:L-homosysteine S-methyltransferase (EC 2.1.1.5), no gene assigned.

Genes: 1580__SBML_DOTySBML_DOT__peg_._1264, 1580__SBML_DOTySBML_DOT__peg_._1615, 1580__SBML_DOTySBML_DOT__peg_._35, 1580__SBML_DOTySBML_DOT__peg_._720, 1580__SBML_DOTySBML_DOT__peg_._1397, 1580__SBML_DOTySBML_DOT__peg_._2052, 1580__SBML_DOTySBML_DOT__peg_._1100, 1580__SBML_DOTySBML_DOT__peg_._1790, 1580__SBML_DOTySBML_DOT__peg_._1938, 1580__SBML_DOTySBML_DOT__peg_._957

Subsystem: Glycine, serine and threonine metabolism